One subsystem of 2016_01_18_meoh_models (marichards/methanococcus), a genome-scale metabolic model of an organism or community that the file does not name: 9 reactions and 6 genes.

1. quinolinate synthase, EC 2.5.1.72
   Iminoaspartate + Glycerone-phosphate => H+ + 2 H2O + Phosphate + Quinolinate  (cytosol)
   Genes: mmp1242

2. Nicotinate-nucleotide:pyrophosphate phosphoribosyltransferase, EC 2.4.2.19
   2 H+ + Quinolinate + PRPP => CO2 + PPi + Nicotinate ribonucleotide  (cytosol)
   Genes: mmp0877

3. ATP:nicotinamide-nucleotide adenylyltransferase, EC 2.7.7.1, 2.7.7.18
   ATP + Nicotinate ribonucleotide => PPi + Deamido-NAD  (cytosol)

4. Deamino-NAD+:ammonia ligase (AMP-forming), EC 6.3.1.5
   ATP + NH3 + Deamido-NAD => NAD + PPi + AMP  (cytosol)
   Genes: mmp1349

5. NAD kinase (dTTP), EC 2.7.1.23
   NAD + TTP <=> NADP + dTDP  (cytosol)
   Genes: mmp1489

6. ADPribose ribophosphohydrolase, EC 3.6.1.13
   H2O + ADPribose => ribose-5-phosphate + AMP  (cytosol)
   Genes: mmp0339

7. ATP:nicotinamide-nucleotide adenylyltransferase, EC 2.7.7.1, 2.7.7.18
   ATP + Nicotinamide ribonucleotide <=> NAD + PPi  (cytosol)
   Genes: mmp1578

8. ATP:NAD+ 2'-phosphotransferase, EC 2.7.1.23
   NAD + ATP <=> NADP + ADP  (cytosol)
   Genes: mmp1489

9. Nicotinate D-ribonucleotide:pyrophosphate phosphoribosyltransferase, EC 2.4.2.11
   H+ + Niacin + PRPP => PPi + Nicotinate ribonucleotide  (cytosol)

Genes: mmp1242, mmp1489, mmp1349, mmp0339, mmp1578, mmp0877

Subsystem: NAD/NADP Cofactor Biosynthesis